A KEGG organism pathway
Organism: Agrococcus sp. SL85 (Prokaryotes > Bacteria > Actinomycetota > Agrococcus)
Genes are placed on KEGG's reference pathway by orthology. The organism may not use every step.
Only part of this genome's gene assignments is listed here.

## Reactions
- Pyruvate => (S)-2-Acetolactate. (S)-2-Acetolactate + CO2 <=> 2 Pyruvate (R00226, EC 2.2.1.6). Catalysed by acetolactate synthase I/III small subunit: ilvN (OVA14_08225).

This pathway is Butanoate metabolism - Agrococcus sp. SL85.
KEGG pathway agrs00650
Class: Metabolism > Carbohydrate metabolism
